filtered-Reactions.tbl (DriesClose/Validation-PaRMMoSaHN): L-tryptophan biosynthesis
Organism: an organism or community that the file does not name
5 reactions and 5 genes.

1. L-serine hydro-lyase (adding indole; L-tryptophan-forming), EC 4.2.1.20
   L-Serine + indol -> H2O + L-Tryptophan  (cytosol)
   Genes: KMAKEL_14875

2. chorismate pyruvate-lyase (amino-accepting; anthranilate-forming), EC 4.1.3.27
   NH3 + Chorismate -> Pyruvate + H+ + H2O + Anthranilate  (cytosol)
   Genes: KMAKEL_14850 and KMAKEL_14855

3. N-(5-Phospho-D-ribosyl)anthranilate:pyrophosphate phosphoribosyl-transferase, EC 2.4.2.18
   PRPP + Anthranilate -> H+ + PPi + N-5-phosphoribosyl-anthranilate  (cytosol)
   Genes: KMAKEL_14860

4. Chorismate pyruvate-lyase (amino-accepting), EC 4.1.3.27
   L-Glutamine + Chorismate -> Pyruvate + H+ + L-Glutamate + Anthranilate  (cytosol)
   Genes: KMAKEL_14850 and KMAKEL_14855

5. 1-(2-Carboxyphenylamino)-1-deoxy-D-ribulose-5-phosphate carboxy-lyase(cyclizing), EC 4.1.1.48
   H+ + 1-(2-carboxyphenylamino)-1-deoxyribulose 5-phosphate -> CO2 + H2O + Indoleglycerol phosphate  (cytosol)
   Genes: KMAKEL_14865

Genes: KMAKEL_14875, KMAKEL_14850, KMAKEL_14855, KMAKEL_14860, KMAKEL_14865